Lipopolysaccharide Biosynthesis / Recycling in Fournierella massiliensis AM2
Subsystem of EMBL GEMs Fournierella massiliensis AM2, a genome-scale metabolic model of Fournierella massiliensis AM2. It holds 4 reactions.
The model file names no subsystems; reactions are grouped by the subsystem or pathway that their identifiers have in BiGG, VMH, KEGG or MetaCyc, so a group may be only a fragment of its pathway.

reaction | equation | compartment | EC | gene rule | PMID
Galactosyltransferase LPS O antigen biosynthesis | Undecaprenyl phosphate + UDPgalactose → UMP + Undecaprenyl-diphosphate-galactose | cytosol | - | - | -
Rhamnosyl transferase LPS O antigen biosynthesis | DTDP-L-rhamnose + Undecaprenyl-diphosphate-galactose → DTDP + H+ + Undecaprenyl-diphosphate-galactose-rhamnose | cytosol | - | - | -
Mannosyl transferase LPS O antigen biosynthesis | GDP-D-mannose + Undecaprenyl-diphosphate-galactose-rhamnose → GDP + H+ + Undecaprenyl-diphosphate-galactose-rhamnose-mannose | cytosol | - | - | -
Abequosyl transferase LPS O antigen biosynthesis | Undecaprenyl-diphosphate-galactose-rhamnose-mannose + CDP-abequose → CDP + H+ + Undecaprenyl diphosphate galactose-rhamnose-mannose-abequose | cytosol | - | - | -